Glycine, serine and threonine metabolism - Shewanella sp. Arc9-LZ
KEGG pathway shea00260
Organism: Shewanella sp. Arc9-LZ (Prokaryotes > Bacteria > other Gammaproteobacteria > Shewanella)
Genes are placed on KEGG's reference pathway by orthology. The organism may not use every step.
Class: Metabolism > Amino acid metabolism

Threonine biosynthesis, aspartate => homoserine => threonine (module M00018, complete in this genome)
1) L-Aspartate => 4-Phospho-L-aspartate. ATP + L-Aspartate <=> ADP + 4-Phospho-L-aspartate (R00480, EC 2.7.2.4). Catalysed by aspartate kinase: lysC (GUY17_02920); bifunctional aspartokinase / homoserine dehydrogenase 1: thrA (GUY17_15580); bifunctional aspartokinase / homoserine dehydrogenase 2: GUY17_18380.
2) 4-Phospho-L-aspartate => L-Aspartate 4-semialdehyde. L-Aspartate 4-semialdehyde + Orthophosphate + NADP+ <=> 4-Phospho-L-aspartate + NADPH + H+ (R02291, EC 1.2.1.11). Catalysed by aspartate-semialdehyde dehydrogenase: GUY17_13500.
3) L-Aspartate 4-semialdehyde <=> L-Homoserine. L-Homoserine + NAD+ <=> L-Aspartate 4-semialdehyde + NADH + H+ (R01773, EC 1.1.1.3). Catalysed by bifunctional aspartokinase / homoserine dehydrogenase 1: thrA; bifunctional aspartokinase / homoserine dehydrogenase 2: GUY17_18380. Alternatively: L-Homoserine + NADP+ <=> L-Aspartate 4-semialdehyde + NADPH + H+ (R01775, EC 1.1.1.3). Catalysed by bifunctional aspartokinase / homoserine dehydrogenase 1: thrA; bifunctional aspartokinase / homoserine dehydrogenase 2: GUY17_18380.
4) L-Homoserine => O-Phospho-L-homoserine. ATP + L-Homoserine <=> ADP + O-Phospho-L-homoserine (R01771, EC 2.7.1.39). Catalysed by homoserine kinase: thrB (GUY17_15575).
5) O-Phospho-L-homoserine => L-Threonine. O-Phospho-L-homoserine + H2O <=> L-Threonine + Orthophosphate (R01466, EC 4.2.3.1). Catalysed by threonine synthase: thrC (GUY17_15570).

Serine biosynthesis, glycerate-3P => serine (module M00020, complete in this genome)
1) 3-Phospho-D-glycerate <=> 3-Phosphonooxypyruvate. 3-Phospho-D-glycerate + NAD+ <=> 3-Phosphonooxypyruvate + NADH + H+ (R01513, EC 1.1.1.95). Catalysed by D-3-phosphoglycerate dehydrogenase / 2-oxoglutarate reductase: serA (GUY17_03065).
2) 3-Phosphonooxypyruvate <=> O-Phospho-L-serine. O-Phospho-L-serine + 2-Oxoglutarate <=> 3-Phosphonooxypyruvate + L-Glutamate (R04173, EC 2.6.1.52). Catalysed by phosphoserine aminotransferase: serC (GUY17_11340).
3) O-Phospho-L-serine => L-Serine. O-Phospho-L-serine + H2O <=> L-Serine + Orthophosphate (R00582, EC 3.1.3.3). Catalysed by phosphoserine phosphatase: serB (GUY17_05425).

Betaine biosynthesis, choline => betaine (module M00555, complete in this genome)
1) Choline => Betaine aldehyde. Choline + Acceptor <=> Betaine aldehyde + Reduced acceptor (R01025, EC 1.1.99.1). Catalysed by choline dehydrogenase: betA (GUY17_10205).
2) Betaine aldehyde => Betaine. Betaine aldehyde + NAD+ + H2O <=> Betaine + NADH + 2 H+ (R02565, EC 1.2.1.8). Catalysed by betaine-aldehyde dehydrogenase: betB (GUY17_10210). Alternatively: Betaine aldehyde + NADP+ + H2O <=> Betaine + NADPH + 2 H+ (R02566, EC 1.2.1.8). Catalysed by betaine-aldehyde dehydrogenase: betB.

Glycine cleavage system (module M00621, complete in this genome)
1) Glycine + Lipoylprotein <=> [Protein]-S8-aminomethyldihydrolipoyllysine + CO2 (R03425, EC 1.4.4.2). Catalysed by glycine cleavage system P protein (glycine dehydrogenase): gcvP (GUY17_03865).
2) [Protein]-S8-aminomethyldihydrolipoyllysine + Tetrahydrofolate <=> Dihydrolipoylprotein + 5,10-Methylenetetrahydrofolate + Ammonia (R04125, EC 2.1.2.10). Catalysed by glycine cleavage system T protein (aminomethyltransferase): gcvT (GUY17_03855).
3) Dihydrolipoylprotein => Lipoylprotein. Dihydrolipoylprotein + NAD+ <=> Lipoylprotein + NADH + H+ (R03815, EC 1.8.1.4). Catalysed by dihydrolipoyl dehydrogenase: lpdA (GUY17_19560).
4) From the substrate of step 2: Glycine + Tetrahydrofolate => Ammonia + 5,10-Methylenetetrahydrofolate. Glycine + Tetrahydrofolate + NAD+ <=> 5,10-Methylenetetrahydrofolate + Ammonia + CO2 + NADH + H+ (R01221, EC 1.4.1.27). Catalysed by glycine cleavage system P protein (glycine dehydrogenase): gcvP; dihydrolipoyl dehydrogenase: lpdA; glycine cleavage system T protein (aminomethyltransferase): gcvT; glycine cleavage system H protein: gcvH (GUY17_03860).

Further reactions
- Glycine <=> L-Serine. 5,10-Methylenetetrahydrofolate + Glycine + H2O <=> Tetrahydrofolate + L-Serine (R00945, EC 2.1.2.1). Catalysed by glycine hydroxymethyltransferase: GUY17_05530.
- L-Serine => Pyruvate. L-Serine <=> Pyruvate + Ammonia (R00220, EC 4.3.1.17, 4.3.1.19). Catalysed by L-serine dehydratase: GUY17_12715, GUY17_16775; threonine dehydratase: ilvA (GUY17_02225).
- L-Threonine <=> Glycine. L-Threonine <=> Glycine + Acetaldehyde (R00751, EC 4.1.2.48). Catalysed by threonine aldolase: ltaE (GUY17_14960).
- Glycine <=> L-2-Amino-3-oxobutanoic acid. Acetyl-CoA + Glycine <=> CoA + L-2-Amino-3-oxobutanoic acid (R00371, EC 2.3.1.29). Catalysed by glycine C-acetyltransferase: GUY17_20360.
- Glycine <=> Glyoxylate. Glycine + 2-Oxoglutarate <=> Glyoxylate + L-Glutamate (R00372, EC 2.6.1.44). Catalysed by alanine-glyoxylate transaminase / serine-glyoxylate transaminase / serine-pyruvate transaminase: GUY17_02230.
- Glycine <=> L-Allothreonine. L-Allothreonine <=> Glycine + Acetaldehyde (R06171, EC 4.1.2.48). Catalysed by threonine aldolase: ltaE.
- L-Threonine => 2-Oxobutanoate. L-Threonine <=> 2-Oxobutanoate + Ammonia (R00996, EC 4.3.1.19). Catalysed by threonine dehydratase: ilvA.
- L-Threonine => L-2-Amino-3-oxobutanoic acid. L-Threonine + NAD+ <=> L-2-Amino-3-oxobutanoic acid + NADH + H+ (R01465, EC 1.1.1.103). Catalysed by threonine 3-dehydrogenase: GUY17_20365.
- L-Serine <=> Hydroxypyruvate. L-Serine + Pyruvate <=> Hydroxypyruvate + L-Alanine (R00585, EC 2.6.1.51). Catalysed by alanine-glyoxylate transaminase / serine-glyoxylate transaminase / serine-pyruvate transaminase: GUY17_02230.
- L-Serine <=> Glycine. L-Serine + Glyoxylate <=> Hydroxypyruvate + Glycine (R00588, EC 2.6.1.45). Catalysed by alanine-glyoxylate transaminase / serine-glyoxylate transaminase / serine-pyruvate transaminase: GUY17_02230.
- L-Serine <=> D-Serine (R00589, EC 5.1.1.10). Catalysed by amino-acid racemase: GUY17_09955.
- L-Serine => Phosphatidylserine. CDP-diacylglycerol + L-Serine <=> CMP + Phosphatidylserine (R01800, EC 2.7.8.8). Catalysed by CDP-diacylglycerol---serine O-phosphatidyltransferase: pssA (GUY17_10070); CDP-diacylglycerol---serine O-phosphatidyltransferase: pssA (GUY17_16860).
- L-Serine => L-Tryptophan. L-Serine + Indoleglycerol phosphate <=> L-Tryptophan + D-Glyceraldehyde 3-phosphate + H2O (R02722, EC 4.2.1.20). Catalysed by tryptophan synthase alpha chain: trpA (GUY17_13310); tryptophan synthase beta chain: trpB (GUY17_13305).
- D-Glycerate <=> Hydroxypyruvate. D-Glycerate + NAD+ <=> Hydroxypyruvate + NADH + H+ (R01388, EC 1.1.1.29). Catalysed by glycerate dehydrogenase: GUY17_16295.
- D-Glycerate => 2-Phospho-D-glycerate. D-Glycerate + ATP <=> 2-Phospho-D-glycerate + ADP (R08572, EC 2.7.1.165). Catalysed by glycerate 2-kinase: GUY17_06920.
- 2-Phospho-D-glycerate <=> 3-Phospho-D-glycerate (R01518, EC 5.4.2.12). Catalysed by 2,3-bisphosphoglycerate-independent phosphoglycerate mutase: GUY17_20740.

Modules complete in this genome
- Serine biosynthesis, glycerate-3P => serine (M00020)
- Threonine biosynthesis, aspartate => homoserine => threonine (M00018)
- Betaine biosynthesis, choline => betaine (M00555)
- Glycine cleavage system (M00621)
